output_orthofinder_from_IAI1 (PaulineGHG/aucomana), a genome-scale metabolic model of an organism or community that the file does not name: subsystems with one or two reactions (part 1 of 6)

L-carnitine degradation III
- (S)-malate + NAD+ => pyruvate + CO2 + NADH in the cytosol. malate dehydrogenase, (decarboxylating, NAD-requiring) (malic enzyme), encoded by EcHS_A1564.

L-malate degradation II
- (S)-malate + NAD+ => pyruvate + CO2 + NADH in the cytosol. malate dehydrogenase, (decarboxylating, NAD-requiring) (malic enzyme), encoded by EcHS_A1564.

glycerol-3-phosphate shuttle
- glycerone phosphate + NADH + H+ => sn-glycerol 3-phosphate + NAD+ in the cytosol. glycerol-3-phosphate dehydrogenase (NAD+), encoded by EcHS_A3820.
- an electron-transfer quinone + sn-glycerol 3-phosphate => an electron-transfer quinol + glycerone phosphate in the cytosol. sn-glycerol-3-phosphate dehydrogenase, aerobic, FAD/NAD(P)-binding, encoded by (EcHS_A2384) or (EcHS_A3623) or (EcHS_A2382).

phosphatidate biosynthesis (yeast)
- glycerone phosphate + NADH + H+ => sn-glycerol 3-phosphate + NAD+ in the cytosol. glycerol-3-phosphate dehydrogenase (NAD+), encoded by EcHS_A3820.

2-nitrobenzoate degradation II
- anthranilate + dioxygen + NAD(P)H + 3 H+ => catechol + CO2 + ammonium + NAD(P)+ in the cytosol. fused nitric oxide dioxygenase; dihydropteridine reductase 2, encoded by EcHS_A2705.

anthranilate degradation I (aerobic)
- anthranilate + dioxygen + NAD(P)H + 3 H+ => catechol + CO2 + ammonium + NAD(P)+ in the cytosol. fused nitric oxide dioxygenase; dihydropteridine reductase 2, encoded by EcHS_A2705.

photosynthesis light reactions
- NADP+ + H+ + 2 a reduced ferredoxin [iron-sulfur] cluster <=> 2 an oxidized ferredoxin [iron-sulfur] cluster + NADPH in the extracellular. ferredoxin-NADP reductase, encoded by EcHS_A4155.
- hν [cytosol] + a reduced plastocyanin [cytosol] + an oxidized ferredoxin [iron-sulfur] cluster [extracellular] => an oxidized plastocyanin [cytosol] + a reduced ferredoxin [iron-sulfur] cluster [extracellular]. putative ferredoxin:oxidoreductase subunit, encoded by EcHS_A1754.

NADPH to cytochrome c oxidase via plastocyanin
- NADP+ + H+ + 2 a reduced ferredoxin [iron-sulfur] cluster <=> 2 an oxidized ferredoxin [iron-sulfur] cluster + NADPH in the extracellular. ferredoxin-NADP reductase, encoded by EcHS_A4155.

formate oxidation to CO2
- formate + NAD+ <=> CO2 + NADH in the cytosol. formate dehydrogenase-N, alpha subunit, nitrate-inducible, encoded by (EcHS_A1557) or (EcHS_A4324) or (EcHS_A4122).

oxalate degradation VI
- formate + NAD+ <=> CO2 + NADH in the cytosol. formate dehydrogenase-N, alpha subunit, nitrate-inducible, encoded by (EcHS_A1557) or (EcHS_A4324) or (EcHS_A4122).
- H+ + oxalyl-CoA => CO2 + formyl-CoA in the cytosol. putative oxalyl-CoA decarboxylase, encoded by EcHS_A2510.

oxalate degradation III
- formate + NAD+ <=> CO2 + NADH in the cytosol. formate dehydrogenase-N, alpha subunit, nitrate-inducible, encoded by (EcHS_A1557) or (EcHS_A4324) or (EcHS_A4122).
- H+ + oxalyl-CoA => CO2 + formyl-CoA in the cytosol. putative oxalyl-CoA decarboxylase, encoded by EcHS_A2510.

tetrahydropteridine recycling
- a 6,7-dihydropteridine + NAD(P)H + H+ => a 5,6,7,8-tetrahydropteridine + NAD(P)+ in the cytosol. fused nitric oxide dioxygenase; dihydropteridine reductase 2, encoded by (EcHS_A0625) or (EcHS_A2705).

nitrate reduction IV (dissimilatory)
- nitrate + 2 a reduced [NapC protein] + 2 H+ => H2O + 2 an oxidized [NapC protein] + nitrite in the extracellular. molybdenum-cofactor-assembly chaperone, encoded by (EcHS_A1550) or (EcHS_A1549) or (EcHS_A1551) or (EcHS_A2344) or (EcHS_A1337) or (EcHS_A1334) or (EcHS_A1336) or (EcHS_A2341) or (EcHS_A1335) or (EcHS_A2340) or (EcHS_A1552).
- nitrite + 8 H+ + 6 a reduced c-type cytochrome => ammonium + 2 H2O + 6 an oxidized c-type cytochrome in the extracellular. nitrite reductase, formate-dependent, penta-heme cytochrome c, encoded by EcHS_A4316.

assimilatory sulfate reduction I
- 3'-phosphoadenylyl-sulfate + a reduced thioredoxin => adenosine 3',5'-bisphosphate + an oxidized thioredoxin + sulfite + 2 H+ in the cytosol. 3'-phosphoadenosine 5'-phosphosulfate reductase, encoded by EcHS_A2902.
- sulfite + 3 NADPH + 5 H+ => hydrogen sulfide + 3 H2O + 3 NADP+ in the cytosol. sulfite reductase, encoded by (EcHS_A2903) or (EcHS_A2904).

fructose degradation
- ATP + β-D-fructofuranose 1-phosphate => H+ + ADP + β-D-fructose 1,6-bisphosphate in the cytosol. fructose-1-phosphate kinase, encoded by EcHS_A2305.

phosphopantothenate biosynthesis III (archaebacteria)
- 5,10-methylene-tetrahydromethanopterin + 3-methyl-2-oxobutanoate + H2O => 2-dehydropantoate + tetrahydromethanopterin in the cytosol. 3-methyl-2-oxobutanoate hydroxymethyltransferase, encoded by EcHS_A0138.
- H+ + 2-dehydropantoate + NADPH => (R)-pantoate + NADP+ in the cytosol. 2-dehydropantoate reductase, NADPH-specific, encoded by EcHS_A0497.

cyclopropane fatty acid (CFA) biosynthesis
- S-adenosyl-L-methionine + a [phospholipid] cis-olefinic fatty acid => a [phospholipid] fatty acid containing cyclopropane + S-adenosyl-L-homocysteine + H+ in the cytosol. cyclopropane fatty acyl phospholipid synthase (unsaturated-phospholipid methyltransferase), encoded by EcHS_A1741.

peptidoglycan biosynthesis III (mycobacteria)
- decaprenyl-diphospho-N-acetylmuramoyl-pentapeptide + UDP-N-acetyl-α-D-glucosamine => H+ + decaprenyl-pyrophosphoryl-(N-acetylglucosamine)-N-acetylmuramyl-(pentapeptide) + UDP in the cytosol. N-acetylglucosaminyl transferase, encoded by EcHS_A0096.
- 2 ditrans,octacis-undecaprenyldiphospho-[(N-acetyl-β-D-glucosaminyl)-(1,4)-]-N-acetyl-α-D-muramoyl-L-alanyl-γ-D-glutamyl-meso-2,6-diaminopimeloyl-D-alanyl-D-alanine => di-trans,octa-cis-undecaprenyl diphosphate + ditrans,octacis-undecaprenyldiphospho-[(N-acetyl-β-D-glucosaminyl)-(1,4)-]-N-acetyl-α-D-muramoyl-L-alanyl-γ-D-glutamyl-meso-2,6-diaminopimeloyl-D-alanyl-D-alanine in the cytosol. fused glycosyl transferase; transpeptidase, encoded by (EcHS_A0152) or (EcHS_A3401).

tRNA splicing I
- a 2'-phospho-[ligated tRNA] + NAD+ => a spliced tRNA + ADP ribose 1'',2''-cyclic phosphate + nicotinamide in the cytosol. 2'-phosphotransferase, encoded by EcHS_A4559.

NAD salvage pathway IV (from nicotinamide riboside)
- H+ + β-nicotinamide D-ribonucleotide + ATP => NAD+ + diphosphate in the cytosol. bifunctional DNA-binding transcriptional repressor and NMN adenylyltransferase, encoded by EcHS_A4625.

NAD biosynthesis III (from nicotinamide)
- H+ + β-nicotinamide D-ribonucleotide + ATP => NAD+ + diphosphate in the cytosol. bifunctional DNA-binding transcriptional repressor and NMN adenylyltransferase, encoded by EcHS_A4625.

malonate decarboxylase activation
- 3'-dephospho-CoA + ATP => 2'-(5''-triphospho-α-D-ribosyl)-3'-dephospho-CoA + adenine in the cytosol. triphosphoribosyl-dephospho-CoA transferase, encoded by EcHS_A0664.

L-selenocysteine biosynthesis II (archaea and eukaryotes)
- H2O + selenide + ATP => selenophosphate + phosphate + AMP in the cytosol. selenophosphate synthase, encoded by EcHS_A1848.
- a tRNAsec + L-serine + ATP => an L-seryl-[tRNAsec] + diphosphate + AMP in the cytosol. seryl-tRNA synthetase, also charges selenocysteinyl-tRNA with serine, encoded by EcHS_A0998.

quinate degradation I
- 3-dehydroquinate <=> 3-dehydroshikimate + H2O in the cytosol. 3-dehydroquinate dehydratase, encoded by EcHS_A1774.

quinate degradation II
- 3-dehydroquinate <=> 3-dehydroshikimate + H2O in the cytosol. 3-dehydroquinate dehydratase, encoded by EcHS_A1774.

gallate biosynthesis
- 3-dehydroquinate <=> 3-dehydroshikimate + H2O in the cytosol. 3-dehydroquinate dehydratase, encoded by EcHS_A1774.

3-dehydroquinate biosynthesis I
- H2O + phosphoenolpyruvate + D-erythrose 4-phosphate <=> 3-deoxy-D-arabino-heptulosonate 7-phosphate + phosphate in the cytosol. 3-deoxy-D-arabino-heptulosonate-7-phosphate synthase, tyrosine-repressible, encoded by (EcHS_A0808) or (EcHS_A1784) or (EcHS_A2758).
- 3-deoxy-D-arabino-heptulosonate 7-phosphate => 3-dehydroquinate + phosphate in the cytosol. 3-dehydroquinate synthase, encoded by EcHS_A3585.

acetyl-CoA fermentation to butanoate
- (3R)-3-hydroxybutanoyl-CoA <=> crotonyl-CoA + H2O in the cytosol. fused aldehyde dehydrogenase; enoyl-CoA hydratase, encoded by EcHS_A1474.
- 2 acetyl-CoA <=> CoA + acetoacetyl-CoA in the cytosol. Acetyl-CoA acetyltransferase, encoded by (EcHS_A4068) or (EcHS_A1484) or (EcHS_A2493) or (EcHS_A2991).

ethylmalonyl-CoA pathway
- (3R)-3-hydroxybutanoyl-CoA <=> crotonyl-CoA + H2O in the cytosol. fused aldehyde dehydrogenase; enoyl-CoA hydratase, encoded by EcHS_A1474.
- 2 acetyl-CoA <=> CoA + acetoacetyl-CoA in the cytosol. Acetyl-CoA acetyltransferase, encoded by (EcHS_A4068) or (EcHS_A1484) or (EcHS_A2493) or (EcHS_A2991).

acyl carrier protein metabolism
- all holo-acyl carrier proteins + H2O => 4'-phosphopantetheine + all apo-acyl carrier proteins + H+ in the cytosol. NADH-azoreductase, FMN-dependent, encoded by (EcHS_A0474) or (EcHS_A1495).
- all apo-acyl carrier proteins + CoA => adenosine 3',5'-bisphosphate + all holo-acyl carrier proteins + H+ in the cytosol. holo-[acyl-carrier-protein] synthase 1, encoded by (EcHS_A3674) or (EcHS_A2718).

vancomycin resistance II
- D-alanyl-D-alanine + H2O => 2 D-alanine in the cytosol. D-ala-D-ala dipeptidase, Zn-dependent, encoded by EcHS_A1573.

vancomycin resistance I
- D-alanyl-D-alanine + H2O => 2 D-alanine in the cytosol. D-ala-D-ala dipeptidase, Zn-dependent, encoded by EcHS_A1573.
- (R)-lactate + NAD+ <=> pyruvate + NADH + H+ in the cytosol. fermentative D-lactate dehydrogenase, NAD-dependent, encoded by (EcHS_A2268) or (EcHS_A1467).

2-nitrobenzoate degradation I
- (3E)-2-oxohex-3-enedioate + H+ => (2Z)-2-hydroxypenta-2,4-dienoate + CO2 in the cytosol. 2-oxo-hepta-3-ene-1,7-dioic acid hydratase, encoded by EcHS_A4580.

2,3-dihydroxybenzoate degradation
- (3E)-2-oxohex-3-enedioate + H+ => (2Z)-2-hydroxypenta-2,4-dienoate + CO2 in the cytosol. 2-oxo-hepta-3-ene-1,7-dioic acid hydratase, encoded by EcHS_A4580.

catechol degradation to 2-hydroxypentadienoate II
- (3E)-2-oxohex-3-enedioate + H+ => (2Z)-2-hydroxypenta-2,4-dienoate + CO2 in the cytosol. 2-oxo-hepta-3-ene-1,7-dioic acid hydratase, encoded by EcHS_A4580.

2-amino-3-carboxymuconate semialdehyde degradation to 2-hydroxypentadienoate
- (3E)-2-oxohex-3-enedioate + H+ => (2Z)-2-hydroxypenta-2,4-dienoate + CO2 in the cytosol. 2-oxo-hepta-3-ene-1,7-dioic acid hydratase, encoded by EcHS_A4580.

3-chlorocatechol degradation III (meta pathway)
- (3E)-2-oxohex-3-enedioate + H+ => (2Z)-2-hydroxypenta-2,4-dienoate + CO2 in the cytosol. 2-oxo-hepta-3-ene-1,7-dioic acid hydratase, encoded by EcHS_A4580.

2,2'-dihydroxybiphenyl degradation
- (3E)-2-oxohex-3-enedioate + H+ => (2Z)-2-hydroxypenta-2,4-dienoate + CO2 in the cytosol. 2-oxo-hepta-3-ene-1,7-dioic acid hydratase, encoded by EcHS_A4580.

4-amino-3-hydroxybenzoate degradation
- (3E)-2-oxohex-3-enedioate + H+ => (2Z)-2-hydroxypenta-2,4-dienoate + CO2 in the cytosol. 2-oxo-hepta-3-ene-1,7-dioic acid hydratase, encoded by EcHS_A4580.

orthanilate degradation
- (3E)-2-oxohex-3-enedioate + H+ => (2Z)-2-hydroxypenta-2,4-dienoate + CO2 in the cytosol. 2-oxo-hepta-3-ene-1,7-dioic acid hydratase, encoded by EcHS_A4580.

protocatechuate degradation III (para-cleavage pathway)
- (3E)-2-oxohex-3-enedioate + H+ => (2Z)-2-hydroxypenta-2,4-dienoate + CO2 in the cytosol. 2-oxo-hepta-3-ene-1,7-dioic acid hydratase, encoded by EcHS_A4580.

2-aminophenol degradation
- (3E)-2-oxohex-3-enedioate + H+ => (2Z)-2-hydroxypenta-2,4-dienoate + CO2 in the cytosol. 2-oxo-hepta-3-ene-1,7-dioic acid hydratase, encoded by EcHS_A4580.

erythro-tetrahydrobiopterin biosynthesis I
- GTP + H2O => H+ + formate + 7,8-dihydroneopterin 3'-triphosphate in the cytosol. GTP cyclohydrolase I, encoded by EcHS_A2287.
- 7,8-dihydroneopterin 3'-triphosphate => (6R)-6-pyruvoyl-5,6,7,8-tetrahydropterin + triphosphate + H+ in the cytosol. 6-pyruvoyl tetrahydrobiopterin synthase (PTPS), encoded by EcHS_A2905.

threo-tetrahydrobiopterin biosynthesis
- GTP + H2O => H+ + formate + 7,8-dihydroneopterin 3'-triphosphate in the cytosol. GTP cyclohydrolase I, encoded by EcHS_A2287.
- 7,8-dihydroneopterin 3'-triphosphate => (6R)-6-pyruvoyl-5,6,7,8-tetrahydropterin + triphosphate + H+ in the cytosol. 6-pyruvoyl tetrahydrobiopterin synthase (PTPS), encoded by EcHS_A2905.

CMP-legionaminate biosynthesis I
- β-D-fructofuranose 6-phosphate + L-glutamine <=> D-glucosamine 6-phosphate + L-glutamate in the cytosol. L-glutamine:D-fructose-6-phosphate aminotransferase, encoded by EcHS_A3944.
- D-glucosamine 6-phosphate <=> α-D-glucosamine 1-phosphate in the cytosol. phosphoglucosamine mutase, encoded by EcHS_A3368.

superpathway of glycolysis and the Entner-Doudoroff pathway
- D-glucopyranose 6-phosphate + NADP+ => 6-phospho D-glucono-1,5-lactone + NADPH + H+ in the cytosol. glucose-6-phosphate dehydrogenase, encoded by EcHS_A1944.
- 6-phospho D-glucono-1,5-lactone + H2O => H+ + D-gluconate 6-phosphate in the cytosol. 6-phosphogluconolactonase, encoded by (EcHS_A0821) or (EcHS_A3932).

PWY-8254
- cholate + NAD+ => H+ + NADH + 3α,12α-dihydroxy-7-oxo-5β-cholan-24-oate in the cytosol. 7-alpha-hydroxysteroid dehydrogenase, NAD-dependent, encoded by EcHS_A1694.
- chenodeoxycholate + NAD+ => 7-oxolithocholate + NADH + H+ in the cytosol. chenodeoxycholate dehydrogenase, encoded by EcHS_A1694.

8-amino-7-oxononanoate biosynthesis III
- H+ + L-alanine + pimeloyl-CoA => CO2 + CoA + (8S)-8-amino-7-oxononanoate in the cytosol. Putative 8-amino-7-oxononanoate synthase, encoded by (EcHS_A0830) or (EcHS_A3158).

molybdenum cofactor biosynthesis
- ATP [cytosol] + molybdate [extracellular] + H2O [cytosol] => ADP [cytosol] + phosphate [cytosol] + molybdate [cytosol] + H+ [cytosol]. molybdate transporter subunit; ATP-binding component of ABC superfamily, encoded by EcHS_A0819.
- H+ + molybdopterin + ATP => diphosphate + molybdopterin adenine dinucleotide in the cytosol. molybdochelatase MogA, involved in Moco biosynthesis, encoded by EcHS_A0010.

L-threonine degradation IV
- L-threonine <=> glycine + acetaldehyde in the cytosol. L-allo-threonine aldolase, PLP-dependent, encoded by EcHS_A0974.
- acetaldehyde + CoA + NAD+ <=> acetyl-CoA + NADH + H+ in the cytosol. fused acetaldehyde-CoA dehydrogenase; iron-dependent alcohol dehydrogenase; pyruvate-formate lyase deactivase, encoded by (EcHS_A1350) or (EcHS_A2584) or (EcHS_A0415).

2-aminoethylphosphonate degradation I
- acetaldehyde + CoA + NAD+ <=> acetyl-CoA + NADH + H+ in the cytosol. fused acetaldehyde-CoA dehydrogenase; iron-dependent alcohol dehydrogenase; pyruvate-formate lyase deactivase, encoded by (EcHS_A1350) or (EcHS_A2584) or (EcHS_A0415).

pyruvate fermentation to ethanol III
- ethanol + NAD+ <=> acetaldehyde + NADH + H+ in the cytosol. fused acetaldehyde-CoA dehydrogenase; iron-dependent alcohol dehydrogenase; pyruvate-formate lyase deactivase, encoded by (EcHS_A1563) or (EcHS_A1350) or (EcHS_A3794) or (EcHS_A2582) or (EcHS_A0421).
- acetaldehyde + CoA + NAD+ <=> acetyl-CoA + NADH + H+ in the cytosol. fused acetaldehyde-CoA dehydrogenase; iron-dependent alcohol dehydrogenase; pyruvate-formate lyase deactivase, encoded by (EcHS_A1350) or (EcHS_A2584) or (EcHS_A0415).

sulfoacetaldehyde degradation IV
- acetaldehyde + CoA + NAD+ <=> acetyl-CoA + NADH + H+ in the cytosol. fused acetaldehyde-CoA dehydrogenase; iron-dependent alcohol dehydrogenase; pyruvate-formate lyase deactivase, encoded by (EcHS_A1350) or (EcHS_A2584) or (EcHS_A0415).

triethylamine degradation
- acetaldehyde + CoA + NAD+ <=> acetyl-CoA + NADH + H+ in the cytosol. fused acetaldehyde-CoA dehydrogenase; iron-dependent alcohol dehydrogenase; pyruvate-formate lyase deactivase, encoded by (EcHS_A1350) or (EcHS_A2584) or (EcHS_A0415).

ethanol degradation I
- ethanol + NAD+ <=> acetaldehyde + NADH + H+ in the cytosol. fused acetaldehyde-CoA dehydrogenase; iron-dependent alcohol dehydrogenase; pyruvate-formate lyase deactivase, encoded by (EcHS_A1563) or (EcHS_A1350) or (EcHS_A3794) or (EcHS_A2582) or (EcHS_A0421).
- acetaldehyde + CoA + NAD+ <=> acetyl-CoA + NADH + H+ in the cytosol. fused acetaldehyde-CoA dehydrogenase; iron-dependent alcohol dehydrogenase; pyruvate-formate lyase deactivase, encoded by (EcHS_A1350) or (EcHS_A2584) or (EcHS_A0415).

2-deoxy-D-ribose degradation I
- 2-deoxy-D-ribose 5-phosphate <=> acetaldehyde + D-glyceraldehyde 3-phosphate in the cytosol. 2-deoxyribose-5-phosphate aldolase, NAD(P)-linked, encoded by EcHS_A4616.
- acetaldehyde + CoA + NAD+ <=> acetyl-CoA + NADH + H+ in the cytosol. fused acetaldehyde-CoA dehydrogenase; iron-dependent alcohol dehydrogenase; pyruvate-formate lyase deactivase, encoded by (EcHS_A1350) or (EcHS_A2584) or (EcHS_A0415).

acetate and ATP formation from acetyl-CoA II
- CoA + ATP + acetate <=> phosphate + acetyl-CoA + ADP in the cytosol. fused acyl-CoA synthetase: NAD(P)-binding subunit; ATP-binding subunit, encoded by EcHS_A2741.

pyruvate fermentation to acetate III
- CoA + ATP + acetate <=> phosphate + acetyl-CoA + ADP in the cytosol. fused acyl-CoA synthetase: NAD(P)-binding subunit; ATP-binding subunit, encoded by EcHS_A2741.

cis-genanyl-CoA degradation
- CoA + ATP + acetate => acetyl-CoA + diphosphate + AMP in the cytosol. acetyl-CoA synthetase, encoded by EcHS_A4314.

ethanol degradation III
- acetaldehyde + H2O + NAD+ => NADH + 2 H+ + acetate in the cytosol. gamma-Glu-gamma-aminobutyraldehyde dehydrogenase, NAD(P)H-dependent, encoded by EcHS_A1415.
- CoA + ATP + acetate => acetyl-CoA + diphosphate + AMP in the cytosol. acetyl-CoA synthetase, encoded by EcHS_A4314.

acetate conversion to acetyl-CoA
- CoA + ATP + acetate => acetyl-CoA + diphosphate + AMP in the cytosol. acetyl-CoA synthetase, encoded by EcHS_A4314.

acetate and ATP formation from acetyl-CoA I
- ATP + acetate <=> ADP + acetyl phosphate in the cytosol. propionate kinase/acetate kinase C, anaerobic, encoded by (EcHS_A2446) or (EcHS_A3303) or (EcHS_A1941).
- phosphate + acetyl-CoA <=> acetyl phosphate + CoA in the cytosol. putative fused malic enzyme oxidoreductase; putative phosphotransacetylase, encoded by (EcHS_A2592) or (EcHS_A2587) or (EcHS_A2447).

methanogenesis from acetate
- ATP + acetate <=> ADP + acetyl phosphate in the cytosol. propionate kinase/acetate kinase C, anaerobic, encoded by (EcHS_A2446) or (EcHS_A3303) or (EcHS_A1941).
- phosphate + acetyl-CoA <=> acetyl phosphate + CoA in the cytosol. putative fused malic enzyme oxidoreductase; putative phosphotransacetylase, encoded by (EcHS_A2592) or (EcHS_A2587) or (EcHS_A2447).

glycine degradation (Stickland reaction)
- ATP + acetate <=> ADP + acetyl phosphate in the cytosol. propionate kinase/acetate kinase C, anaerobic, encoded by (EcHS_A2446) or (EcHS_A3303) or (EcHS_A1941).

gallate degradation III (anaerobic)
- ATP + acetate <=> ADP + acetyl phosphate in the cytosol. propionate kinase/acetate kinase C, anaerobic, encoded by (EcHS_A2446) or (EcHS_A3303) or (EcHS_A1941).
- phosphate + acetyl-CoA <=> acetyl phosphate + CoA in the cytosol. putative fused malic enzyme oxidoreductase; putative phosphotransacetylase, encoded by (EcHS_A2592) or (EcHS_A2587) or (EcHS_A2447).

pyruvate fermentation to (R)-acetoin I
- H+ + 2 pyruvate => (S)-2-acetolactate + CO2 in the cytosol. acetolactate synthase III, encoded by (EcHS_A3884) or (EcHS_A3883) or (EcHS_A0083) or (EcHS_A3986) or (EcHS_A0084) or (EcHS_A3985).

pyruvate fermentation to (R)-acetoin II
- H+ + 2 pyruvate => (S)-2-acetolactate + CO2 in the cytosol. acetolactate synthase III, encoded by (EcHS_A3884) or (EcHS_A3883) or (EcHS_A0083) or (EcHS_A3986) or (EcHS_A0084) or (EcHS_A3985).

pyruvate fermentation to (S)-acetoin
- H+ + 2 pyruvate => (S)-2-acetolactate + CO2 in the cytosol. acetolactate synthase III, encoded by (EcHS_A3884) or (EcHS_A3883) or (EcHS_A0083) or (EcHS_A3986) or (EcHS_A0084) or (EcHS_A3985).
- diacetyl + NADH + H+ => (S)-acetoin + NAD+ in the cytosol. putative oxidoredutase, sulfate metabolism protein, encoded by EcHS_A2562.

2-methylpropene degradation
- 2 acetyl-CoA <=> CoA + acetoacetyl-CoA in the cytosol. Acetyl-CoA acetyltransferase, encoded by (EcHS_A4068) or (EcHS_A1484) or (EcHS_A2493) or (EcHS_A2991).
- (S)-3-hydroxybutanoyl-CoA + NAD+ <=> acetoacetyl-CoA + NADH + H+ in the cytosol. putative 3-hydroxyacyl-CoA dehydrogenase, encoded by (EcHS_A2492) or (EcHS_A4069) or (EcHS_A1482).

mevalonate pathway II (archaea)
- 2 acetyl-CoA <=> CoA + acetoacetyl-CoA in the cytosol. Acetyl-CoA acetyltransferase, encoded by (EcHS_A4068) or (EcHS_A1484) or (EcHS_A2493) or (EcHS_A2991).
- isopentenyl diphosphate <=> prenyl diphosphate in the cytosol. isopentenyl diphosphate isomerase, encoded by EcHS_A3048.

crotonate fermentation (to acetate and cyclohexane carboxylate)
- 2 acetyl-CoA <=> CoA + acetoacetyl-CoA in the cytosol. Acetyl-CoA acetyltransferase, encoded by (EcHS_A4068) or (EcHS_A1484) or (EcHS_A2493) or (EcHS_A2991).
- (S)-3-hydroxybutanoyl-CoA + NAD+ <=> acetoacetyl-CoA + NADH + H+ in the cytosol. putative 3-hydroxyacyl-CoA dehydrogenase, encoded by (EcHS_A2492) or (EcHS_A4069) or (EcHS_A1482).

(R)- and (S)-3-hydroxybutanoate biosynthesis (engineered)
- 2 acetyl-CoA <=> CoA + acetoacetyl-CoA in the cytosol. Acetyl-CoA acetyltransferase, encoded by (EcHS_A4068) or (EcHS_A1484) or (EcHS_A2493) or (EcHS_A2991).
- (S)-3-hydroxybutanoyl-CoA + NAD+ <=> acetoacetyl-CoA + NADH + H+ in the cytosol. putative 3-hydroxyacyl-CoA dehydrogenase, encoded by (EcHS_A2492) or (EcHS_A4069) or (EcHS_A1482).

isopropanol biosynthesis (engineered)
- 2 acetyl-CoA <=> CoA + acetoacetyl-CoA in the cytosol. Acetyl-CoA acetyltransferase, encoded by (EcHS_A4068) or (EcHS_A1484) or (EcHS_A2493) or (EcHS_A2991).

isoprene biosynthesis II (engineered)
- 2 acetyl-CoA <=> CoA + acetoacetyl-CoA in the cytosol. Acetyl-CoA acetyltransferase, encoded by (EcHS_A4068) or (EcHS_A1484) or (EcHS_A2493) or (EcHS_A2991).
- isopentenyl diphosphate <=> prenyl diphosphate in the cytosol. isopentenyl diphosphate isomerase, encoded by EcHS_A3048.

pyruvate fermentation to acetone
- 2 acetyl-CoA <=> CoA + acetoacetyl-CoA in the cytosol. Acetyl-CoA acetyltransferase, encoded by (EcHS_A4068) or (EcHS_A1484) or (EcHS_A2493) or (EcHS_A2991).

acetoacetate degradation (to acetyl CoA)
- 2 acetyl-CoA <=> CoA + acetoacetyl-CoA in the cytosol. Acetyl-CoA acetyltransferase, encoded by (EcHS_A4068) or (EcHS_A1484) or (EcHS_A2493) or (EcHS_A2991).

mevalonate pathway III (archaea)
- 2 acetyl-CoA <=> CoA + acetoacetyl-CoA in the cytosol. Acetyl-CoA acetyltransferase, encoded by (EcHS_A4068) or (EcHS_A1484) or (EcHS_A2493) or (EcHS_A2991).
- isopentenyl diphosphate <=> prenyl diphosphate in the cytosol. isopentenyl diphosphate isomerase, encoded by EcHS_A3048.

mevalonate pathway IV (archaea)
- 2 acetyl-CoA <=> CoA + acetoacetyl-CoA in the cytosol. Acetyl-CoA acetyltransferase, encoded by (EcHS_A4068) or (EcHS_A1484) or (EcHS_A2493) or (EcHS_A2991).
- isopentenyl diphosphate <=> prenyl diphosphate in the cytosol. isopentenyl diphosphate isomerase, encoded by EcHS_A3048.

polyhydroxybutanoate biosynthesis
- 2 acetyl-CoA <=> CoA + acetoacetyl-CoA in the cytosol. Acetyl-CoA acetyltransferase, encoded by (EcHS_A4068) or (EcHS_A1484) or (EcHS_A2493) or (EcHS_A2991).

2-deoxy-D-ribose degradation II
- 2 acetyl-CoA <=> CoA + acetoacetyl-CoA in the cytosol. Acetyl-CoA acetyltransferase, encoded by (EcHS_A4068) or (EcHS_A1484) or (EcHS_A2493) or (EcHS_A2991).
- D-glycerate + ATP => H+ + 2-phospho-D-glycerate + ADP in the cytosol. glycerate kinase II, encoded by (EcHS_A0587) or (EcHS_A3313).

pyruvate fermentation to butanoate
- 2 acetyl-CoA <=> CoA + acetoacetyl-CoA in the cytosol. Acetyl-CoA acetyltransferase, encoded by (EcHS_A4068) or (EcHS_A1484) or (EcHS_A2493) or (EcHS_A2991).
- (S)-3-hydroxybutanoyl-CoA + NAD+ <=> acetoacetyl-CoA + NADH + H+ in the cytosol. putative 3-hydroxyacyl-CoA dehydrogenase, encoded by (EcHS_A2492) or (EcHS_A4069) or (EcHS_A1482).

ketolysis
- 2 acetyl-CoA <=> CoA + acetoacetyl-CoA in the cytosol. Acetyl-CoA acetyltransferase, encoded by (EcHS_A4068) or (EcHS_A1484) or (EcHS_A2493) or (EcHS_A2991).
- succinyl-CoA + acetoacetate <=> succinate + acetoacetyl-CoA in the cytosol. succinyl-CoA:3-ketoacid-coenzyme A transferase, encoded by (EcHS_A2362) or (EcHS_A2363).

pyruvate fermentation to butanol II (engineered)
- 2 acetyl-CoA <=> CoA + acetoacetyl-CoA in the cytosol. Acetyl-CoA acetyltransferase, encoded by (EcHS_A4068) or (EcHS_A1484) or (EcHS_A2493) or (EcHS_A2991).
- (S)-3-hydroxybutanoyl-CoA + NAD+ <=> acetoacetyl-CoA + NADH + H+ in the cytosol. putative 3-hydroxyacyl-CoA dehydrogenase, encoded by (EcHS_A2492) or (EcHS_A4069) or (EcHS_A1482).

glutaryl-CoA degradation
- 2 acetyl-CoA <=> CoA + acetoacetyl-CoA in the cytosol. Acetyl-CoA acetyltransferase, encoded by (EcHS_A4068) or (EcHS_A1484) or (EcHS_A2493) or (EcHS_A2991).
- (S)-3-hydroxybutanoyl-CoA + NAD+ <=> acetoacetyl-CoA + NADH + H+ in the cytosol. putative 3-hydroxyacyl-CoA dehydrogenase, encoded by (EcHS_A2492) or (EcHS_A4069) or (EcHS_A1482).

ketogenesis
- 2 acetyl-CoA <=> CoA + acetoacetyl-CoA in the cytosol. Acetyl-CoA acetyltransferase, encoded by (EcHS_A4068) or (EcHS_A1484) or (EcHS_A2493) or (EcHS_A2991).

mevalonate pathway I
- 2 acetyl-CoA <=> CoA + acetoacetyl-CoA in the cytosol. Acetyl-CoA acetyltransferase, encoded by (EcHS_A4068) or (EcHS_A1484) or (EcHS_A2493) or (EcHS_A2991).
- isopentenyl diphosphate <=> prenyl diphosphate in the cytosol. isopentenyl diphosphate isomerase, encoded by EcHS_A3048.

pyruvate fermentation to butanol I
- 2 acetyl-CoA <=> CoA + acetoacetyl-CoA in the cytosol. Acetyl-CoA acetyltransferase, encoded by (EcHS_A4068) or (EcHS_A1484) or (EcHS_A2493) or (EcHS_A2991).
- (S)-3-hydroxybutanoyl-CoA + NAD+ <=> acetoacetyl-CoA + NADH + H+ in the cytosol. putative 3-hydroxyacyl-CoA dehydrogenase, encoded by (EcHS_A2492) or (EcHS_A4069) or (EcHS_A1482).

methyl tert-butyl ether degradation
- 2 acetyl-CoA <=> CoA + acetoacetyl-CoA in the cytosol. Acetyl-CoA acetyltransferase, encoded by (EcHS_A4068) or (EcHS_A1484) or (EcHS_A2493) or (EcHS_A2991).
- (S)-3-hydroxybutanoyl-CoA + NAD+ <=> acetoacetyl-CoA + NADH + H+ in the cytosol. putative 3-hydroxyacyl-CoA dehydrogenase, encoded by (EcHS_A2492) or (EcHS_A4069) or (EcHS_A1482).

jadomycin biosynthesis
- ATP + acetyl-CoA + hydrogencarbonate => ADP + phosphate + malonyl-CoA + H+ in the cytosol. acetyl-CoA carboxylase, carboxytransferase, alpha subunit, encoded by (EcHS_A0187) or (EcHS_A2467) or (EcHS_A3448).

PWY66-429
- ATP + acetyl-CoA + hydrogencarbonate => ADP + phosphate + malonyl-CoA + H+ in the cytosol. acetyl-CoA carboxylase, carboxytransferase, alpha subunit, encoded by (EcHS_A0187) or (EcHS_A2467) or (EcHS_A3448).
- malonyl-CoA + a soluble [acyl-carrier protein] => CoA + a malonyl-[acp] in the cytosol. malonyl-CoA-[acyl-carrier-protein] transacylase, encoded by EcHS_A1214.

fatty acid biosynthesis initiation (type I)
- ATP + acetyl-CoA + hydrogencarbonate => ADP + phosphate + malonyl-CoA + H+ in the cytosol. acetyl-CoA carboxylase, carboxytransferase, alpha subunit, encoded by (EcHS_A0187) or (EcHS_A2467) or (EcHS_A3448).

phosphate acquisition
- H2O + a phosphate monoester => an alcohol + phosphate in the cytosol. acid phosphatase/phosphotransferase, class B, non-specific, encoded by EcHS_A1089.

N-acetylneuraminate and N-acetylmannosamine degradation II
- N-acetylneuraminate <=> pyruvate + N-Acetyl-D-mannosamine in the cytosol. N-acetylneuraminate lyase, encoded by EcHS_A3413.

N-acetylneuraminate and N-acetylmannosamine degradation I
- N-acetylneuraminate <=> pyruvate + N-Acetyl-D-mannosamine in the cytosol. N-acetylneuraminate lyase, encoded by EcHS_A3413.
- N-acetyl-D-mannosamine 6-phosphate <=> N-acetyl-D-glucosamine 6-phosphate in the cytosol. N-acetyl-D-mannosamine-6-phosphate epimerase, encoded by EcHS_A3411.

L-cysteine biosynthesis I
- L-serine + acetyl-CoA => O-acetyl-L-serine + CoA in the cytosol. serine acetyltransferase, encoded by EcHS_A3819.
- O-acetyl-L-serine + hydrogen sulfide => L-cysteine + acetate + H+ in the cytosol. cysteine synthase B (O-acetylserine sulfhydrolase B), encoded by (EcHS_A2549) or (EcHS_A2557).

fatty acid beta-oxidation (peroxisome, yeast)
- a 2,3,4-saturated fatty acid + CoA + ATP => AMP + a 2,3,4-saturated fatty acyl CoA + diphosphate in the cytosol. 2,3,4-saturated fatty acyl-CoA synthetase, encoded by EcHS_A1893.
- CoA + a 2,3,4-saturated 3-oxoacyl-CoA => a 2,3,4-saturated fatty acyl CoA + acetyl-CoA in the cytosol. 3-ketoacyl-CoA thiolase (thiolase I), encoded by (EcHS_A4068) or (EcHS_A1484) or (EcHS_A2493).

4-aminobenzoate biosynthesis
- chorismate + L-glutamine <=> 4-amino-4-deoxychorismate + L-glutamate in the cytosol. aminodeoxychorismate synthase, subunit II, encoded by (EcHS_A1902) or (EcHS_A3557).
- 4-amino-4-deoxychorismate => H+ + 4-aminobenzoate + pyruvate in the cytosol. 4-amino-4-deoxychorismate lyase component of para-aminobenzoate synthase multienzyme complex, encoded by EcHS_A1218.

4-aminobenzoate biosynthesis II
- 4-amino-4-deoxychorismate => H+ + 4-aminobenzoate + pyruvate in the cytosol. 4-amino-4-deoxychorismate lyase component of para-aminobenzoate synthase multienzyme complex, encoded by EcHS_A1218.

adenine and adenosine salvage II
- H2O + adenosine => D-ribofuranose + adenine in the cytosol. ribonucleoside hydrolase 3, encoded by EcHS_A0032.
- adenine + 5-phospho-α-D-ribose 1-diphosphate => AMP + diphosphate in the cytosol. adenine phosphoribosyltransferase, encoded by EcHS_A0546.

autoinducer AI-2 biosynthesis I
- S-adenosyl-L-homocysteine + H2O => S-ribosyl-L-homocysteine + adenine in the cytosol. 5'-methylthioadenosine/S-adenosylhomocysteine nucleosidase, encoded by EcHS_A0163.
- S-ribosyl-L-homocysteine => L-homocysteine + autoinducer 2 in the cytosol. S-ribosylhomocysteinase, encoded by EcHS_A2823.

autoinducer AI-2 biosynthesis II (Vibrio)
- S-adenosyl-L-homocysteine + H2O => S-ribosyl-L-homocysteine + adenine in the cytosol. 5'-methylthioadenosine/S-adenosylhomocysteine nucleosidase, encoded by EcHS_A0163.
- S-ribosyl-L-homocysteine => L-homocysteine + autoinducer 2 in the cytosol. S-ribosylhomocysteinase, encoded by EcHS_A2823.

adenine and adenosine salvage I
- adenosine + phosphate <=> adenine + α-D-ribose-1-phosphate in the cytosol. purine-nucleoside phosphorylase, encoded by EcHS_A4619.
- adenine + 5-phospho-α-D-ribose 1-diphosphate => AMP + diphosphate in the cytosol. adenine phosphoribosyltransferase, encoded by EcHS_A0546.

sulfate activation for sulfonation
- H+ + ATP + sulfate <=> adenosine 5'-phosphosulfate + diphosphate in the cytosol. sulfate adenylyltransferase, encoded by (EcHS_A2890) or (EcHS_A2889).
- adenosine 5'-phosphosulfate + ATP => H+ + 3'-phosphoadenylyl-sulfate + ADP in the cytosol. adenosine 5'-phosphosulfate kinase, encoded by EcHS_A2888.

adenosine deoxyribonucleotides de novo biosynthesis
- ADP + a reduced thioredoxin => dADP + an oxidized thioredoxin + H2O in the cytosol. ADP reductase, encoded by (EcHS_A2812) or (EcHS_A2375) or (EcHS_A2811) or (EcHS_A2374).
- dADP + ATP => dATP + ADP in the cytosol. multifunctional nucleoside diphosphate kinase and apyrimidinic endonuclease and 3'-phosphodiesterase, encoded by EcHS_A2669.

L-arginine degradation III (arginine decarboxylase/agmatinase pathway)
- L-arginine + H+ => agmatine + CO2 in the cytosol. biosynthetic arginine decarboxylase, PLP-binding, encoded by (EcHS_A3096) or (EcHS_A4358).
- H2O + agmatine => urea + putrescine in the cytosol. agmatinase, encoded by EcHS_A3095.

putrescine biosynthesis I
- L-arginine + H+ => agmatine + CO2 in the cytosol. biosynthetic arginine decarboxylase, PLP-binding, encoded by (EcHS_A3096) or (EcHS_A4358).
- H2O + agmatine => urea + putrescine in the cytosol. agmatinase, encoded by EcHS_A3095.

L-threonine degradation II
- glycine + acetyl-CoA <=> L-2-amino-3-oxobutanoate + CoA in the cytosol. glycine C-acetyltransferase, encoded by EcHS_A3829.
- L-threonine + NAD+ => L-2-amino-3-oxobutanoate + NADH + H+ in the cytosol. threonine 3-dehydrogenase, NAD(P)-binding, encoded by EcHS_A3828.

PWY-8072
- L-alanine <=> D-alanine in the cytosol. alanine racemase 2, PLP-binding, encoded by (EcHS_A4293) or (EcHS_A1293).

ansatrienin biosynthesis
- L-alanine <=> D-alanine in the cytosol. alanine racemase 2, PLP-binding, encoded by (EcHS_A4293) or (EcHS_A1293).

L-alanine degradation I
- L-alanine <=> D-alanine in the cytosol. alanine racemase 2, PLP-binding, encoded by (EcHS_A4293) or (EcHS_A1293).

pyruvate fermentation to ethanol II
- ethanol + NAD+ <=> acetaldehyde + NADH + H+ in the cytosol. fused acetaldehyde-CoA dehydrogenase; iron-dependent alcohol dehydrogenase; pyruvate-formate lyase deactivase, encoded by (EcHS_A1563) or (EcHS_A1350) or (EcHS_A3794) or (EcHS_A2582) or (EcHS_A0421).
- pyruvate + H+ => acetaldehyde + CO2 in the cytosol. pyruvate dehydrogenase (pyruvate oxidase), thiamin-dependent, FAD-binding, encoded by EcHS_A0975.

acetaldehyde biosynthesis I
- ethanol + NAD+ <=> acetaldehyde + NADH + H+ in the cytosol. fused acetaldehyde-CoA dehydrogenase; iron-dependent alcohol dehydrogenase; pyruvate-formate lyase deactivase, encoded by (EcHS_A1563) or (EcHS_A1350) or (EcHS_A3794) or (EcHS_A2582) or (EcHS_A0421).

trehalose degradation VI (periplasmic)
- α,α-trehalose + H2O => β-D-glucopyranose + α-D-glucopyranose in the cytosol. cytoplasmic trehalase, encoded by (EcHS_A1301) or (EcHS_A3722).
- α-D-glucopyranose <=> β-D-glucopyranose in the cytosol. galactose-1-epimerase (mutarotase), encoded by EcHS_A0810.